Pathway: Valine, leucine and isoleucine biosynthesis - Escherichia coli 55989 (EAEC)
KEGG pathway eck00290
Organism: Escherichia coli 55989 (EAEC) (Prokaryotes > Bacteria > Enterobacteria > Escherichia)
The steps and any description are KEGG's general ones. This genome's genes are matched to them by orthology.
Class: Metabolism > Amino acid metabolism

Valine/isoleucine biosynthesis, pyruvate => valine / 2-oxobutanoate => isoleucine (module M00019, complete in this genome)
1. Pyruvate => (S)-2-Acetolactate. (S)-2-Acetolactate + CO2 <=> 2 Pyruvate (R00226, EC 2.2.1.6). Catalysed by acetolactate synthase I/II/III large subunit: ilvI (EC55989_0074), ilvB (EC55989_4139), ilvG (EC55989_4240); acetolactate synthase I/III small subunit: ilvH (EC55989_0075), ilvN (EC55989_4138); acetolactate synthase II small subunit: ilvM (EC55989_4241).
2. (S)-2-Acetolactate <=> 3-Hydroxy-3-methyl-2-oxobutanoic acid (R05071, EC 1.1.1.86). Catalysed by ketol-acid reductoisomerase: ilvC (EC55989_4246).
3. 3-Hydroxy-3-methyl-2-oxobutanoic acid <=> (R)-2,3-Dihydroxy-3-methylbutanoate. (R)-2,3-Dihydroxy-3-methylbutanoate + NADP+ <=> 3-Hydroxy-3-methyl-2-oxobutanoic acid + NADPH + H+ (R04440, EC 1.1.1.86). Catalysed by ketol-acid reductoisomerase: ilvC.
  Alternative to steps 2-3: (S)-2-Acetolactate => (R)-2,3-Dihydroxy-3-methylbutanoate. (R)-2,3-Dihydroxy-3-methylbutanoate + NADP+ <=> (S)-2-Acetolactate + NADPH + H+ (R04439, EC 1.1.1.86). Catalysed by ketol-acid reductoisomerase: ilvC.
4. (R)-2,3-Dihydroxy-3-methylbutanoate => 3-Methyl-2-oxobutanoic acid. (R)-2,3-Dihydroxy-3-methylbutanoate <=> 3-Methyl-2-oxobutanoic acid + H2O (R04441, EC 4.2.1.9). Catalysed by dihydroxy-acid dehydratase: ilvD (EC55989_4243).
5. 3-Methyl-2-oxobutanoic acid => L-Valine. L-Valine + 2-Oxoglutarate <=> 3-Methyl-2-oxobutanoic acid + L-Glutamate (R01214, EC 2.6.1.42). Catalysed by branched-chain amino acid aminotransferase: ilvE (EC55989_4242).
6. New starting compound: 2-Oxobutanoate => (S)-2-Aceto-2-hydroxybutanoate. Pyruvate + 2-Oxobutanoate <=> (S)-2-Aceto-2-hydroxybutanoate + CO2 (R08648, EC 2.2.1.6). Catalysed by acetolactate synthase I/II/III large subunit: ilvI, ilvB, ilvG; acetolactate synthase I/III small subunit: ilvH, ilvN; acetolactate synthase II small subunit: ilvM.
7. (S)-2-Aceto-2-hydroxybutanoate <=> (R)-3-Hydroxy-3-methyl-2-oxopentanoate (R05069, EC 1.1.1.86). Catalysed by ketol-acid reductoisomerase: ilvC.
8. (R)-3-Hydroxy-3-methyl-2-oxopentanoate <=> (R)-2,3-Dihydroxy-3-methylpentanoate. (R)-2,3-Dihydroxy-3-methylpentanoate + NADP+ <=> (R)-3-Hydroxy-3-methyl-2-oxopentanoate + NADPH + H+ (R05068, EC 1.1.1.86). Catalysed by ketol-acid reductoisomerase: ilvC.
9. (R)-2,3-Dihydroxy-3-methylpentanoate => (S)-3-Methyl-2-oxopentanoic acid. (R)-2,3-Dihydroxy-3-methylpentanoate <=> (S)-3-Methyl-2-oxopentanoic acid + H2O (R05070, EC 4.2.1.9). Catalysed by dihydroxy-acid dehydratase: ilvD.
10. (S)-3-Methyl-2-oxopentanoic acid => L-Isoleucine. L-Isoleucine + 2-Oxoglutarate <=> (S)-3-Methyl-2-oxopentanoic acid + L-Glutamate (R02199, EC 2.6.1.42). Catalysed by branched-chain amino acid aminotransferase: ilvE.

Leucine biosynthesis, 2-oxoisovalerate => 2-oxoisocaproate (module M00432, complete in this genome)
1. 3-Methyl-2-oxobutanoic acid + Acetyl-CoA => alpha-Isopropylmalate. alpha-Isopropylmalate + CoA <=> Acetyl-CoA + 3-Methyl-2-oxobutanoic acid + H2O (R01213, EC 2.3.3.13). Catalysed by 2-isopropylmalate synthase: leuA (EC55989_0072).
2. alpha-Isopropylmalate <=> (2R,3S)-3-Isopropylmalate. alpha-Isopropylmalate <=> 2-Isopropylmaleate + H2O (R03968, EC 4.2.1.33). Catalysed by 3-isopropylmalate/(R)-2-methylmalate dehydratase large subunit: leuC (EC55989_0070); 3-isopropylmalate/(R)-2-methylmalate dehydratase small subunit: leuD (EC55989_0069). Then: (2R,3S)-3-Isopropylmalate <=> 2-Isopropylmaleate + H2O (R04001, EC 4.2.1.33). Catalysed by 3-isopropylmalate/(R)-2-methylmalate dehydratase large subunit: leuC; 3-isopropylmalate/(R)-2-methylmalate dehydratase small subunit: leuD.
3. (2R,3S)-3-Isopropylmalate => 4-Methyl-2-oxopentanoate. (2R,3S)-3-Isopropylmalate + NAD+ <=> (2S)-2-Isopropyl-3-oxosuccinate + NADH + H+ (R04426, EC 1.1.1.85). Catalysed by 3-isopropylmalate dehydrogenase: leuB (EC55989_0071). Then: 4-Methyl-2-oxopentanoate + CO2 <=> (2S)-2-Isopropyl-3-oxosuccinate (R01652). Non-enzymatic.

Isoleucine biosynthesis, pyruvate => 2-oxobutanoate (module M00535, partly present)
1. Pyruvate => (R)-2-Methylmalate. Reaction R07399. No gene is listed for this step.
2. (R)-2-Methylmalate => 2-Methylmaleate. (R)-2-Methylmalate <=> 2-Methylmaleate + H2O (R03896, EC 4.2.1.35). Catalysed by 3-isopropylmalate/(R)-2-methylmalate dehydratase large subunit: leuC; 3-isopropylmalate/(R)-2-methylmalate dehydratase small subunit: leuD.
3. 2-Methylmaleate => D-erythro-3-Methylmalate. 2-Methylmaleate + H2O <=> D-erythro-3-Methylmalate (R03898, EC 4.2.1.35). Catalysed by 3-isopropylmalate/(R)-2-methylmalate dehydratase large subunit: leuC; 3-isopropylmalate/(R)-2-methylmalate dehydratase small subunit: leuD.
4. D-erythro-3-Methylmalate => 2-Oxobutanoate. 2-Oxobutanoate + CO2 + NADH + H+ <=> D-erythro-3-Methylmalate + NAD+ (R00994, EC 1.1.1.85). Catalysed by 3-isopropylmalate dehydrogenase: leuB.

Further reactions
  L-Threonine => 2-Oxobutanoate. L-Threonine <=> 2-Oxobutanoate + Ammonia (R00996, EC 4.3.1.19). Catalysed by threonine dehydratase: tdcB (EC55989_3534), ilvA (EC55989_4244).
  3-Methyl-2-oxobutanoic acid <=> L-Valine. L-Valine + Pyruvate <=> 3-Methyl-2-oxobutanoic acid + L-Alanine (R01215, EC 2.6.1.66). Catalysed by valine--pyruvate aminotransferase: avtA (EC55989_4029); alanine-synthesizing transaminase: yfbQ (EC55989_2534).
  L-Leucine <=> 4-Methyl-2-oxopentanoate. L-Leucine + 2-Oxoglutarate <=> 4-Methyl-2-oxopentanoate + L-Glutamate (R01090, EC 2.6.1.42). Catalysed by branched-chain amino acid aminotransferase: ilvE.

Modules complete in this genome
  Valine/isoleucine biosynthesis, pyruvate => valine / 2-oxobutanoate => isoleucine (M00019)
  Isoleucine biosynthesis, threonine => 2-oxobutanoate => isoleucine (M00570)
  Leucine biosynthesis, 2-oxoisovalerate => 2-oxoisocaproate (M00432)
